One subsystem of The Consensus Genome-Scale Metabolic Model of Kluyveromyces marxianus (LabFisUFV/KmarxianusEthanol), a genome-scale metabolic model of Kluyveromyces marxianus: 13 reactions and 11 genes.

reaction | equation | compartment | EC | gene rule | PMID
pyruvate:pyruvate acetaldehydetransferase (decarboxylating); | H+ [mitochondrion] + 2 pyruvate [mitochondrion] + 3.30831 prot_W0T7M0 [cytoplasm] → 2-acetyllactic acid [mitochondrion] + CO2 [mitochondrion] | several | 2.2.1.6 | ILV2 [KLMA_30105] | -
pyruvate:pyruvate acetaldehydetransferase (decarboxylating); | H+ [mitochondrion] + 2 pyruvate [mitochondrion] + 3.58933 prot_W0T8S2 [cytoplasm] → 2-acetyllactic acid [mitochondrion] + CO2 [mitochondrion] | several | 2.2.1.6 | ILV6 [KLMA_30148] | -
5,10-Methylenetetrahydrofolate:3-methyl-2-oxobutanoate hydroxymethyltransferase | 3-methyl-2-oxobutanoate [mitochondrion] + 5,10-methylenetetrahydrofolate [mitochondrion] + 2 H+ [mitochondrion] + H2O [mitochondrion] + 3.69032 prot_W0T6K8 [cytoplasm] → 2-dehydropantoate [mitochondrion] + THF [mitochondrion] | several | 2.1.2.11 | ECM31 [KLMA_10804] | -
ATP:pantothenate 4'-phosphotransferase | (R)-pantothenate + ATP + 2 H+ + 3.81581 prot_W0T3N4 → (R)-4-phosphopantothenic acid + ADP | cytoplasm | 2.7.1.33 | CAB1 [KLMA_10036] | -
(R)-4'-Phosphopantothenate:L-cysteine ligase | (R)-4-phosphopantothenic acid + ATP + L-cysteine + 3280.87 prot_W0TJU3 → AMP + diphosphate + 4 H+ + N-[(R)-4-phosphonopantothenoyl]-L-cysteine | cytoplasm | 6.3.2.5 | CAB2 [KLMA_80113] | -
N-[(R)-4'-Phosphopantothenoyl]-L-cysteine carboxy-lyase | H+ + N-[(R)-4-phosphonopantothenoyl]-L-cysteine + 2.73171 prot_W0TEG3 → CO2 + pantetheine 4-phosphate | cytoplasm | 4.1.1.36 | CAB3 [KLMA_60162] | -
ATP:pantetheine-4'-phosphate adenylyltransferase | ATP + H+ + pantetheine 4-phosphate + 0.444347 prot_W0TI58 → 3-dephospho-CoA + diphosphate | cytoplasm | 2.7.7.3 | CAB4 [KLMA_80200] | -
ATP:dephospho-CoA 3'-phosphotransferase | 3-dephospho-CoA + ATP + 1.2008 prot_W0TC58 → ADP + CoA + H+ | cytoplasm | 2.7.1.24 | CAB5 [KLMA_50578] | -
Dephospho-CoA nucleotidohydrolase | 3-dephospho-CoA + H2O + 35.6481 prot_W0T5U0 → AMP + 2 H+ + pantetheine 4-phosphate | cytoplasm | 3.6.1.9 | NPP1 [KLMA_10559] | -
N-[(R)-4'-Phosphopantothenoyl]-L-cysteine carboxy-lyase | H+ + N-[(R)-4-phosphonopantothenoyl]-L-cysteine + 3.44164 prot_W0TBS1 → CO2 + pantetheine 4-phosphate | cytoplasm | 4.1.1.36 | VHS3 [KLMA_30254] | -
(R)-4'-Phosphopantothenate:L-cysteine ligase | (R)-4-phosphopantothenic acid + CTP + L-cysteine + 497.102 prot_W0TJU3 → CMP + diphosphate + 4 H+ + N-[(R)-4-phosphonopantothenoyl]-L-cysteine | cytoplasm | 6.3.2.5 | CAB2 [KLMA_80113] | -
(R)-Pantoate:NADP+ 2-oxidoreductase | (R)-pantoate + NADP(+) + 0.893441 prot_W0T8X9 → 2-dehydropantoate + H+ + NADPH | cytoplasm | 1.1.1.169 | PAN5 [KLMA_30545] | -
(R)-Pantoate:NADP+ 2-oxidoreductase (reversible) | 2-dehydropantoate + H+ + NADPH + 0.406263 prot_W0T8X9 → (R)-pantoate + NADP(+) | cytoplasm | 1.1.1.169 | PAN5 [KLMA_30545] | -

Genes: ILV2, ILV6, CAB5, ECM31, PAN5, CAB1, CAB4, NPP1, CAB3, VHS3, CAB2

Subsystem: Pantothenate and CoA biosynthesis